A KEGG organism pathway
Organism: Leucobacter allii (Prokaryotes > Bacteria > Actinomycetota > Leucobacter) (part 2 of 2)
The steps and any description are KEGG's general ones. This genome's genes are matched to them by orthology.

Further reactions:
  Oxaloacetate <=> Phosphoenolpyruvate. ITP + Oxaloacetate <=> IDP + Phosphoenolpyruvate + CO2 (R00726, EC 4.1.1.32). Catalysed by phosphoenolpyruvate carboxykinase (GTP): MUN78_04330.
  Adipate semialdehyde <=> Adipate. Adipate semialdehyde + NADP+ + H2O <=> Adipate + NADPH + H+ (R05099, EC 1.2.1.4). Catalysed by NADP-dependent aldehyde dehydrogenase: MUN78_04065.
  L-Glutamate <=> L-Glutamine. 2 L-Glutamate + NADP+ <=> L-Glutamine + 2-Oxoglutarate + NADPH + H+ (R00114, EC 1.4.1.13). Catalysed by glutamate synthase (NADPH) large chain: gltB; glutamate synthase (NADPH) small chain: MUN78_06375.
  L-Glutamate <=> 2-Oxoglutarate. L-Glutamate + NAD+ + H2O <=> 2-Oxoglutarate + Ammonia + NADH + H+ (R00243, EC 1.4.1.2). Catalysed by glutamate dehydrogenase: MUN78_00935.
  2-Oxoglutarate <=> Succinyl-CoA. 2-Oxoglutarate + CoA + NAD+ <=> Succinyl-CoA + CO2 + NADH + H+ (R08549, EC 1.2.1.105). Catalysed by dihydrolipoyl dehydrogenase: lpdA; multifunctional 2-oxoglutarate metabolism enzyme: MUN78_04210.
  L-Glutamate <=> 4-Aminobutanoate. L-Glutamate <=> 4-Aminobutanoate + CO2 (R00261, EC 4.1.1.15). Catalysed by glutamate decarboxylase: MUN78_00145.
  4-Aminobutanoate <=> Succinate semialdehyde. 4-Aminobutanoate + 2-Oxoglutarate <=> Succinate semialdehyde + L-Glutamate (R01648, EC 2.6.1.19). Catalysed by 4-aminobutyrate aminotransferase / (S)-3-amino-2-methylpropionate transaminase / 5-aminovalerate transaminase: gabT, MUN78_10345, MUN78_14770.
  L-Glutamate <=> L-Glutamyl-tRNA(Glu). tRNA(Glu) + L-Glutamate + ATP <=> L-Glutamyl-tRNA(Glu) + Diphosphate + AMP (R05578, EC 6.1.1.17). Catalysed by glutamyl-tRNA synthetase: gluQRS (MUN78_06180).
  L-Glutamyl-tRNA(Glu) <=> (S)-4-Amino-5-oxopentanoate. L-Glutamyl-tRNA(Glu) + NADPH + H+ <=> (S)-4-Amino-5-oxopentanoate + tRNA(Glu) + NADP+ (R04109, EC 1.2.1.70). Catalysed by glutamyl-tRNA reductase: MUN78_12645.
  (S)-4-Amino-5-oxopentanoate <=> 5-Aminolevulinate. 5-Aminolevulinate <=> (S)-4-Amino-5-oxopentanoate (R02272, EC 5.4.3.8). Catalysed by glutamate-1-semialdehyde 2,1-aminomutase: MUN78_12285, MUN78_12610.
  5-Aminolevulinate <=> Porphobilinogen. 2 5-Aminolevulinate <=> Porphobilinogen + 2 H2O (R00036, EC 4.2.1.24). Catalysed by porphobilinogen synthase: hemB (MUN78_12615).
  Porphobilinogen <=> Hydroxymethylbilane. 4 Porphobilinogen + H2O <=> Hydroxymethylbilane + 4 Ammonia (R00084, EC 2.5.1.61). Catalysed by hydroxymethylbilane synthase: hemC (MUN78_12625).
  Hydroxymethylbilane <=> Uroporphyrinogen III. Hydroxymethylbilane <=> Uroporphyrinogen III + H2O (R03165, EC 4.2.1.75). Catalysed by uroporphyrinogen-III synthase: MUN78_00030.
  Isocitrate <=> Glyoxylate. Isocitrate <=> Succinate + Glyoxylate (R00479, EC 4.1.3.1). Catalysed by isocitrate/methylisocitrate lyase: MUN78_15145.
  3-Phospho-D-glycerate <=> 3-Phosphonooxypyruvate. 3-Phospho-D-glycerate + NAD+ <=> 3-Phosphonooxypyruvate + NADH + H+ (R01513, EC 1.1.1.95). Catalysed by D-3-phosphoglycerate dehydrogenase / 2-oxoglutarate reductase: MUN78_00915, MUN78_03270, MUN78_03525, serA (MUN78_05015), MUN78_14980.
  D-Fructose 6-phosphate <=> D-Fructose 1,6-bisphosphate. Diphosphate + D-Fructose 6-phosphate <=> Orthophosphate + D-Fructose 1,6-bisphosphate (R00764, EC 2.7.1.90). Catalysed by ATP-dependent phosphofructokinase / diphosphate-dependent phosphofructokinase: MUN78_02450.
  D-Ribose 5-phosphate <=> 5-Phospho-alpha-D-ribose 1-diphosphate. ATP + D-Ribose 5-phosphate <=> AMP + 5-Phospho-alpha-D-ribose 1-diphosphate (R01049, EC 2.7.6.1). Catalysed by ribose-phosphate pyrophosphokinase: MUN78_09875.
  Hydrogen sulfide + O-Acetyl-L-serine <=> Acetate + L-Cysteine. O-Acetyl-L-serine + Hydrogen sulfide <=> L-Cysteine + Acetate (R00897, EC 2.5.1.47). Catalysed by cysteine synthase: cysK (MUN78_10470).
  L-Serine <=> 5,10-Methylenetetrahydromethanopterin. L-Serine + 5,6,7,8-Tetrahydromethanopterin <=> 5,10-Methylenetetrahydromethanopterin + Glycine + H2O (R09099, EC 2.1.2.1). Catalysed by glycine hydroxymethyltransferase: MUN78_12995.
  2-Phospho-D-glycerate <=> 3-Phospho-D-glycerate (R01518, EC 5.4.2.11). Catalysed by 2,3-bisphosphoglycerate-dependent phosphoglycerate mutase: MUN78_11690.
  alpha-D-Glucose 6-phosphate <=> beta-D-Fructose 6-phosphate (R02740, EC 5.3.1.9). Catalysed by glucose-6-phosphate isomerase: MUN78_06620; glucose-6-phosphate isomerase, archaeal: MUN78_03285.
  4-Hydroxybenzoate <=> Phenol. 4-Hydroxybenzoate <=> Phenol + CO2 (R01238, EC 4.1.1.61). Catalysed by flavin prenyltransferase: MUN78_14425.
  Phenol <=> Catechol. Phenol + Oxygen + NADPH + H+ <=> Catechol + NADP+ + H2O (R00815, EC 1.14.13.7). Catalysed by phenol 2-monooxygenase (NADPH): MUN78_09535, MUN78_09615.
  3,4-Dihydroxybenzoate <=> 3-Carboxy-cis,cis-muconate. 3,4-Dihydroxybenzoate + Oxygen <=> 3-Carboxy-cis,cis-muconate (R01631, EC 1.13.11.3). Catalysed by protocatechuate 3,4-dioxygenase, alpha subunit: pcaG (MUN78_00960); protocatechuate 3,4-dioxygenase, beta subunit: pcaH (MUN78_00955).
  4-Hydroxybenzoate <=> 3,4-Dihydroxybenzoate. 4-Hydroxybenzoate + Oxygen + NADPH + H+ <=> 3,4-Dihydroxybenzoate + NADP+ + H2O (R01298, EC 1.14.13.2). Catalysed by p-hydroxybenzoate 3-monooxygenase: MUN78_00940.
  2,3-Dihydroxytoluene <=> 2-Hydroxy-6-keto-2,4-heptadienoate. 2,3-Dihydroxytoluene + Oxygen <=> 2-Hydroxy-6-keto-2,4-heptadienoate (R04089, EC 1.13.11.2). Catalysed by catechol 2,3-dioxygenase: MUN78_00860.
  Formaldehyde <=> Formate. Formaldehyde + NAD+ + H2O <=> Formate + NADH + H+ (R00604, EC 1.2.1.46). Catalysed by glutathione-independent formaldehyde dehydrogenase: fdhA (MUN78_13510).
  3-Cresol <=> 2,3-Dihydroxytoluene. 3-Cresol + Oxygen + NADPH + H+ <=> 2,3-Dihydroxytoluene + NADP+ + H2O (R03566, EC 1.14.13.7). Catalysed by phenol 2-monooxygenase (NADPH): MUN78_09535, MUN78_09615.
  3-Hydroxybenzaldehyde <=> 3-Hydroxybenzoate. 3-Hydroxybenzaldehyde + NAD+ + H2O <=> 3-Hydroxybenzoate + NADH + H+ (R07667, EC 1.2.1.28). Catalysed by benzaldehyde dehydrogenase (NAD): MUN78_01040.
  4-Cresol <=> 4-Hydroxybenzaldehyde. 4-Cresol + 4 Oxidized azurin + H2O <=> 4-Hydroxybenzaldehyde + 4 Reduced azurin + 4 H+ (R02675, EC 1.17.9.1). Catalysed by 4-cresol dehydrogenase (hydroxylating) flavoprotein subunit: MUN78_14610, MUN78_14635.
  4-Hydroxybenzaldehyde <=> 4-Hydroxybenzoate. 4-Hydroxybenzaldehyde + NAD+ + H2O <=> 4-Hydroxybenzoate + NADH + H+ (R01293, EC 1.2.1.28). Catalysed by benzaldehyde dehydrogenase (NAD): MUN78_01040.
  2-Dehydro-3-deoxy-D-gluconate <=> (4S)-4,6-Dihydroxy-2,5-dioxohexanoate. 2-Dehydro-3-deoxy-D-gluconate + NAD+ <=> (4S)-4,6-Dihydroxy-2,5-dioxohexanoate + NADH + H+ (R01542, EC 1.1.1.127). Catalysed by 2-dehydro-3-deoxy-D-gluconate 5-dehydrogenase: MUN78_03530.
  L-Aspartate 4-semialdehyde <=> (2S,4S)-4-Hydroxy-2,3,4,5-tetrahydrodipicolinate. L-Aspartate 4-semialdehyde + Pyruvate <=> (2S,4S)-4-Hydroxy-2,3,4,5-tetrahydrodipicolinate + H2O (R10147, EC 4.3.3.7). Catalysed by 4-hydroxy-tetrahydrodipicolinate synthase: dapA (MUN78_05075), MUN78_15020.
  5-Hydroxyectoine <=> (2S,3S)-2-Acetamido-3-hydroxy-4-aminobutyrate. 5-Hydroxyectoine + H2O <=> (2S,3S)-2-Acetamido-3-hydroxy-4-aminobutyrate (R13638, EC 3.5.4.44). Catalysed by ectoine hydrolase: MUN78_14795.
  2-Oxohept-3-enedioate <=> 2,4-Dihydroxyhept-2-enedioate. 2-Oxohept-3-enedioate + H2O <=> 2,4-Dihydroxyhept-2-enedioate (R04132, EC 4.2.1.-). Catalysed by 2-oxo-hept-3-ene-1,7-dioate hydratase: MUN78_09830.
  3-Oxopimeloyl-CoA <=> Glutaryl-CoA. 3-Oxopimeloyl-CoA + CoA <=> Glutaryl-CoA + Acetyl-CoA (R05586, EC 2.3.1.16). Catalysed by acetyl-CoA acyltransferase: MUN78_07245.
  Ammonia <=> L-Glutamine. ATP + L-Glutamate + Ammonia <=> ADP + Orthophosphate + L-Glutamine (R00253, EC 6.3.1.2). Catalysed by glutamine synthetase: MUN78_04180, glnA (MUN78_07345), glnA (MUN78_07355), MUN78_10620.
  Acrylic acid <=> Acrylamide. Acrylic acid + Ammonia <=> Acrylamide + H2O (R05551, EC 3.5.1.4). Catalysed by amidase: MUN78_05565, MUN78_09895, MUN78_14920, MUN78_16005.
  3-Oxoadipate <=> 3-Oxoadipyl-CoA. Succinyl-CoA + 3-Oxoadipate <=> Succinate + 3-Oxoadipyl-CoA (R02990, EC 2.8.3.6). Catalysed by 3-oxoadipate CoA-transferase, alpha subunit: MUN78_01170; 3-oxoadipate CoA-transferase, beta subunit: MUN78_01175.
  Thiosulfate <=> Sulfite. Thiosulfate + Cyanide ion <=> Sulfite + Thiocyanate (R01931, EC 2.8.1.1). Catalysed by thiosulfate/3-mercaptopyruvate sulfurtransferase: MUN78_13565.
  Parapyruvate <=> Pyruvate. Parapyruvate <=> 2 Pyruvate (R00008, EC 4.1.3.17). Catalysed by 4-hydroxy-4-methyl-2-oxoglutarate aldolase: MUN78_00540.
  D-Glucose 1-phosphate <=> UDP-glucose. UTP + D-Glucose 1-phosphate <=> Diphosphate + UDP-glucose (R00289, EC 2.7.7.9). Catalysed by UTP--glucose-1-phosphate uridylyltransferase: galU (MUN78_11980).
  4-Carboxy-4-hydroxy-2-oxoadipate <=> Pyruvate + Oxaloacetate. 4-Carboxy-4-hydroxy-2-oxoadipate <=> Oxaloacetate + Pyruvate (R00350, EC 4.1.3.17). Catalysed by 4-hydroxy-4-methyl-2-oxoglutarate aldolase: MUN78_00540.
  O-Phospho-L-serine <=> L-Serine. O-Phospho-L-serine + H2O <=> L-Serine + Orthophosphate (R00582, EC 3.1.3.3). Catalysed by phosphoserine phosphatase: serB (MUN78_06515).
  D-Fructose 1-phosphate <=> Glycerone phosphate. D-Fructose 1-phosphate <=> Glycerone phosphate + D-Glyceraldehyde (R02568, EC 4.1.2.13). Catalysed by fructose-bisphosphate aldolase, class II: fbaA.
  alpha-D-Glucose <=> beta-D-Glucose (R01602, EC 5.1.3.3). Catalysed by aldose 1-epimerase: MUN78_15720.
  beta-D-Glucose <=> beta-D-Glucose 6-phosphate. ATP + beta-D-Glucose <=> ADP + beta-D-Glucose 6-phosphate (R01600, EC 2.7.1.2). Catalysed by glucokinase: MUN78_12920.
  alpha-D-Glucose <=> alpha-D-Glucose 6-phosphate. ATP + alpha-D-Glucose <=> ADP + alpha-D-Glucose 6-phosphate (R01786, EC 2.7.1.2). Catalysed by glucokinase: MUN78_12920.
  D-Glucose 1-phosphate <=> alpha-D-Glucose 6-phosphate (R00959, EC 5.4.2.2). Catalysed by phosphoglucomutase: MUN78_13590.
  myo-Inositol <=> 2,4,6/3,5-Pentahydroxycyclohexanone. myo-Inositol + NAD+ <=> 2,4,6/3,5-Pentahydroxycyclohexanone + NADH + H+ (R01183, EC 1.1.1.18). Catalysed by myo-inositol 2-dehydrogenase / D-chiro-inositol 1-dehydrogenase: MUN78_14940, MUN78_15880, iolG (MUN78_15935).
  2,4,6/3,5-Pentahydroxycyclohexanone <=> 3D-3,5/4-Trihydroxycyclohexane-1,2-dione. 2,4,6/3,5-Pentahydroxycyclohexanone <=> 3D-3,5/4-Trihydroxycyclohexane-1,2-dione + H2O (R02782, EC 4.2.1.44). Catalysed by inosose dehydratase: MUN78_14955, MUN78_15875.
  3D-3,5/4-Trihydroxycyclohexane-1,2-dione <=> 5-Deoxy-D-glucuronate. 3D-3,5/4-Trihydroxycyclohexane-1,2-dione + H2O <=> 5-Deoxy-D-glucuronate (R08603, EC 3.7.1.22). Catalysed by 3D-(3,5/4)-trihydroxycyclohexane-1,2-dione acylhydrolase (decyclizing): iolD (MUN78_14990), iolD (MUN78_15870).
  5-Deoxy-D-glucuronate <=> 2-Deoxy-5-keto-D-gluconic acid (R08503, EC 5.3.1.30). Catalysed by 5-deoxy-glucuronate isomerase: iolB (MUN78_15865).
  2-Deoxy-5-keto-D-gluconic acid <=> 2-Deoxy-5-keto-D-gluconic acid 6-phosphate. 2-Deoxy-5-keto-D-gluconic acid + ATP <=> 2-Deoxy-5-keto-D-gluconic acid 6-phosphate + ADP (R05661, EC 2.7.1.92). Catalysed by 5-dehydro-2-deoxygluconokinase: iolC (MUN78_15850).
  4-Methoxybenzoate <=> 4-Hydroxybenzoate. 4-Methoxybenzoate + Reduced acceptor + Oxygen <=> 4-Hydroxybenzoate + Formaldehyde + Acceptor + H2O (R01306, EC 1.14.99.15). Catalysed by 4-methoxybenzoate monooxygenase (O-demethylating): MUN78_00425, MUN78_00620.
  Delta4-Dafachronic acid <=> (25S)-3-Oxocholest-4-en-26-oyl-CoA. ATP + Delta4-Dafachronic acid + CoA <=> AMP + Diphosphate + (25S)-3-Oxocholest-4-en-26-oyl-CoA (R10770, EC 6.2.1.42). Catalysed by 3-oxocholest-4-en-26-oate---CoA ligase: MUN78_00570.
  (25R)-3-Oxocholest-4-en-26-oate <=> (25R)-3-Oxocholest-4-en-26-oyl-CoA. (25R)-3-Oxocholest-4-en-26-oate + ATP + CoA <=> (25R)-3-Oxocholest-4-en-26-oyl-CoA + AMP + Diphosphate (R13461, EC 6.2.1.42). Catalysed by 3-oxocholest-4-en-26-oate---CoA ligase: MUN78_00570.
  Pyridoxine <=> Pyridoxal. Pyridoxine + NADP+ <=> Pyridoxal + NADPH + H+ (R01708, EC 1.1.1.65). Catalysed by pyridoxine 4-dehydrogenase: MUN78_11910.
  L-Homoserine <=> O-Phospho-L-homoserine. ATP + L-Homoserine <=> ADP + O-Phospho-L-homoserine (R01771, EC 2.7.1.39). Catalysed by homoserine kinase: thrB (MUN78_10505).
  O-Phospho-L-homoserine <=> L-Threonine. O-Phospho-L-homoserine + H2O <=> L-Threonine + Orthophosphate (R01466, EC 4.2.3.1). Catalysed by threonine synthase: thrC (MUN78_05545), MUN78_14870.
  L-Threonine <=> Glycine. L-Threonine <=> Glycine + Acetaldehyde (R00751, EC 4.1.2.48). Catalysed by threonine aldolase: MUN78_00110.
  L-Homoserine <=> L-Aspartate 4-semialdehyde. L-Homoserine + NAD+ <=> L-Aspartate 4-semialdehyde + NADH + H+ (R01773, EC 1.1.1.3). Catalysed by homoserine dehydrogenase: MUN78_10510.
  L-Homoserine <=> L-Aspartate 4-semialdehyde. L-Homoserine + NADP+ <=> L-Aspartate 4-semialdehyde + NADPH + H+ (R01775, EC 1.1.1.3). Catalysed by homoserine dehydrogenase: MUN78_10510.
  L-Homoserine <=> O-Succinyl-L-homoserine. Succinyl-CoA + L-Homoserine <=> CoA + O-Succinyl-L-homoserine (R01777, EC 2.3.1.46). Catalysed by homoserine O-acetyltransferase/O-succinyltransferase: MUN78_04230.
  3-Hydroxy-9,10-secoandrosta-1,3,5(10)-triene-9,17-dione <=> 3,4-Dihydroxy-9,10-secoandrosta-1,3,5(10)-triene-9,17-dione. 3-Hydroxy-9,10-secoandrosta-1,3,5(10)-triene-9,17-dione + Reduced FMN + Oxygen <=> 3,4-Dihydroxy-9,10-secoandrosta-1,3,5(10)-triene-9,17-dione + FMN + H2O (R09819, EC 1.14.14.12). Catalysed by 3-hydroxy-9,10-secoandrosta-1,3,5(10)-triene-9,17-dione monooxygenase: MUN78_14720.
  L-Rhamnose <=> L-Rhamnulose (R02437, EC 5.3.1.14). Catalysed by L-rhamnose isomerase / sugar isomerase: rhaI (MUN78_14180).
  L-Rhamnulose <=> L-Rhamnulose 1-phosphate. ATP + L-Rhamnulose <=> ADP + L-Rhamnulose 1-phosphate (R03014, EC 2.7.1.5). Catalysed by rhamnulokinase: MUN78_14240.
  4-Hydroxyphenylacetate <=> 3,4-Dihydroxyphenylacetate. 4-Hydroxyphenylacetate + Oxygen + NADH + H+ <=> 3,4-Dihydroxyphenylacetate + NAD+ + H2O (R02698, EC 1.14.14.9). Catalysed by flavin reductase (NADH): MUN78_13535.
  N-Succinyl-LL-2,6-diaminoheptanedioate <=> LL-2,6-Diaminoheptanedioate. N-Succinyl-LL-2,6-diaminoheptanedioate + H2O <=> Succinate + LL-2,6-Diaminoheptanedioate (R02734, EC 3.5.1.18). Catalysed by succinyl-diaminopimelate desuccinylase: dapE (MUN78_05420).
  LL-2,6-Diaminoheptanedioate <=> meso-2,6-Diaminoheptanedioate (R02735, EC 5.1.1.7). Catalysed by diaminopimelate epimerase: dapF (MUN78_05175).
  meso-2,6-Diaminoheptanedioate <=> L-Lysine. meso-2,6-Diaminoheptanedioate <=> L-Lysine + CO2 (R00451, EC 4.1.1.20). Catalysed by diaminopimelate decarboxylase: lysA (MUN78_02860), lysA (MUN78_10515), lysA (MUN78_13735).
  Vanillate <=> 3,4-Dihydroxybenzoate. Vanillate + Tetrahydrofolate <=> 3,4-Dihydroxybenzoate + 5-Methyltetrahydrofolate (R10136, EC 2.1.1.341). Catalysed by vanillate/3-O-methylgallate O-demethylase: MUN78_00550, MUN78_00610, MUN78_00755.
  2-Carboxy-2,5-dihydro-5-oxofuran-2-acetate <=> 3-Carboxy-cis,cis-muconate (R03307, EC 5.5.1.2). Catalysed by 3-carboxy-cis,cis-muconate cycloisomerase: MUN78_00965.
  2-Carboxy-2,5-dihydro-5-oxofuran-2-acetate <=> 2-Oxo-2,3-dihydrofuran-5-acetate. 2-Carboxy-2,5-dihydro-5-oxofuran-2-acetate <=> 2-Oxo-2,3-dihydrofuran-5-acetate + CO2 (R03470, EC 4.1.1.44). Catalysed by 4-carboxymuconolactone decarboxylase: MUN78_00975, pcaC (MUN78_03380), MUN78_09155, MUN78_14650.
  D-Allose 6-phosphate <=> D-Allulose 6-phosphate (R09030, EC 5.3.1.6). Catalysed by ribose 5-phosphate isomerase B: MUN78_08420.
  7-Methyl-3-oxo-6-octenoyl-CoA <=> 5-Methylhex-4-enoyl-CoA + Acetyl-CoA. 7-Methyl-3-oxo-6-octenoyl-CoA + CoA <=> 5-Methylhex-4-enoyl-CoA + Acetyl-CoA (R08091, EC 2.3.1.16). Catalysed by acetyl-CoA acyltransferase: MUN78_07245.
  (2E)-5-Methylhexa-2,4-dienoyl-CoA <=> 3-Hydroxy-5-methylhex-4-enoyl-CoA. (2E)-5-Methylhexa-2,4-dienoyl-CoA + H2O <=> 3-Hydroxy-5-methylhex-4-enoyl-CoA (R08093, EC 4.2.1.17). Catalysed by enoyl-CoA hydratase: MUN78_05360.
  5-Methyl-3-oxo-4-hexenoyl-CoA <=> 3-Methylcrotonyl-CoA. 5-Methyl-3-oxo-4-hexenoyl-CoA + CoA <=> 3-Methylcrotonyl-CoA + Acetyl-CoA (R08095, EC 2.3.1.16). Catalysed by acetyl-CoA acyltransferase: MUN78_07245.
  O-Phospho-L-serine <=> 3-Phosphonooxypyruvate. O-Phospho-L-serine + 2-Oxoglutarate <=> 3-Phosphonooxypyruvate + L-Glutamate (R04173, EC 2.6.1.52). Catalysed by phosphoserine aminotransferase: serC (MUN78_12075).
  2,3,4,5-Tetrahydrodipicolinate <=> (2S,4S)-4-Hydroxy-2,3,4,5-tetrahydrodipicolinate. 2,3,4,5-Tetrahydrodipicolinate + NAD+ + H2O <=> (2S,4S)-4-Hydroxy-2,3,4,5-tetrahydrodipicolinate + NADH + H+ (R04198, EC 1.17.1.8). Catalysed by 4-hydroxy-tetrahydrodipicolinate reductase: dapB (MUN78_05040).
  2,3,4,5-Tetrahydrodipicolinate <=> (2S,4S)-4-Hydroxy-2,3,4,5-tetrahydrodipicolinate. 2,3,4,5-Tetrahydrodipicolinate + NADP+ + H2O <=> (2S,4S)-4-Hydroxy-2,3,4,5-tetrahydrodipicolinate + NADPH + H+ (R04199, EC 1.17.1.8). Catalysed by 4-hydroxy-tetrahydrodipicolinate reductase: dapB.
  Protoanemonin <=> cis-Acetylacrylate. Protoanemonin + H2O <=> cis-Acetylacrylate (R05510, EC 3.1.1.45). Catalysed by carboxymethylenebutenolidase: MUN78_11890.
  2,3,4,5-Tetrahydrodipicolinate <=> N-Succinyl-2-L-amino-6-oxoheptanedioate. Succinyl-CoA + 2,3,4,5-Tetrahydrodipicolinate + H2O <=> CoA + N-Succinyl-2-L-amino-6-oxoheptanedioate (R04365, EC 2.3.1.117). Catalysed by 2,3,4,5-tetrahydropyridine-2,6-dicarboxylate N-succinyltransferase: dapD (MUN78_05415).
  N-Succinyl-LL-2,6-diaminoheptanedioate <=> N-Succinyl-2-L-amino-6-oxoheptanedioate. N-Succinyl-LL-2,6-diaminoheptanedioate + 2-Oxoglutarate <=> N-Succinyl-2-L-amino-6-oxoheptanedioate + L-Glutamate (R04475, EC 2.6.1.17). Catalysed by N-succinyldiaminopimelate aminotransferase: MUN78_13505.
  (1E,3E)-4-Hydroxybuta-1,3-diene-1,2,4-tricarboxylate <=> (1E)-4-Oxobut-1-ene-1,2,4-tricarboxylate. (1E)-4-Oxobut-1-ene-1,2,4-tricarboxylate <=> (1E,3E)-4-Hydroxybuta-1,3-diene-1,2,4-tricarboxylate (R07839, EC 5.3.2.8). Catalysed by 4-oxalomesaconate tautomerase: MUN78_00535.
  cis-4-Carboxymethylenebut-2-en-4-olide <=> 2-Maleylacetate. cis-4-Carboxymethylenebut-2-en-4-olide + H2O <=> 2-Maleylacetate (R03893, EC 3.1.1.45). Catalysed by carboxymethylenebutenolidase: MUN78_11890.
  3-Sulfocatechol <=> 2-Hydroxymuconate. 3-Sulfocatechol + Oxygen + H2O <=> 2-Hydroxymuconate + Sulfite (R07795, EC 1.13.11.2). Catalysed by catechol 2,3-dioxygenase: MUN78_00860.
  Chloroacetaldehyde <=> Chloroacetic acid. Chloroacetaldehyde + NAD+ + H2O <=> Chloroacetic acid + NADH + H+ (R05286, EC 1.2.1.3). Catalysed by aldehyde dehydrogenase (NAD+): MUN78_01350, MUN78_02045, MUN78_02470.
  trans-3-Chloroallyl aldehyde <=> trans-3-Chloroacrylic acid. trans-3-Chloroallyl aldehyde + H2O <=> trans-3-Chloroacrylic acid + 2 H+ (R05237, EC 1.2.1.3). Catalysed by aldehyde dehydrogenase (NAD+): MUN78_01350, MUN78_02045, MUN78_02470.
  cis-3-Chloroallyl aldehyde <=> cis-3-Chloroacrylic acid. cis-3-Chloroallyl aldehyde + H2O <=> cis-3-Chloroacrylic acid + 2 H+ (R05238, EC 1.2.1.3). Catalysed by aldehyde dehydrogenase (NAD+): MUN78_01350, MUN78_02045, MUN78_02470.
  3-Vinylcatechol <=> 2-Hydroxy-6-oxoocta-2,4,7-trienoate. 3-Vinylcatechol + Oxygen <=> 2-Hydroxy-6-oxoocta-2,4,7-trienoate (R05404, EC 1.13.11.2). Catalysed by catechol 2,3-dioxygenase: MUN78_00860.
  Benzoylacetyl-CoA <=> Benzoyl-CoA. Benzoylacetyl-CoA + CoA <=> Benzoyl-CoA + Acetyl-CoA (R05506, EC 2.3.1.16). Catalysed by acetyl-CoA acyltransferase: MUN78_07245.
  Phenylpropanoate <=> cis-3-(Carboxy-ethyl)-3,5-cyclo-hexadiene-1,2-diol. Phenylpropanoate + Oxygen + NADH + H+ <=> cis-3-(Carboxy-ethyl)-3,5-cyclo-hexadiene-1,2-diol + NAD+ (R06782, EC 1.14.12.19). Catalysed by 3-phenylpropionate/trans-cinnamate dioxygenase ferredoxin reductase component: MUN78_01400, MUN78_14435; 3-phenylpropionate/trans-cinnamate dioxygenase ferredoxin component: MUN78_06585.
  4-Chlorocatechol <=> 5-Chloro-2-hydroxymuconic semialdehyde. 4-Chlorocatechol + Oxygen <=> 5-Chloro-2-hydroxymuconic semialdehyde (R05406, EC 1.13.11.2). Catalysed by catechol 2,3-dioxygenase: MUN78_00860.
  cis-2-Chloro-4-carboxymethylenebut-2-en-1,4-olide <=> 2-Chloromaleylacetate. cis-2-Chloro-4-carboxymethylenebut-2-en-1,4-olide + H2O <=> 2-Chloromaleylacetate (R05511, EC 3.1.1.45). Catalysed by carboxymethylenebutenolidase: MUN78_11890.
  trans-4-Carboxymethylenebut-2-en-4-olide <=> 2-Maleylacetate. trans-4-Carboxymethylenebut-2-en-4-olide + H2O <=> 2-Maleylacetate (R06838, EC 3.1.1.45). Catalysed by carboxymethylenebutenolidase: MUN78_11890.
  Ferulate <=> Feruloyl-CoA. Ferulate + CoA + ATP <=> Feruloyl-CoA + Products of ATP breakdown (R05744, EC 6.2.1.34). Catalysed by trans-feruloyl-CoA synthase: MUN78_01135.
  2,5-Dichloro-carboxymethylenebut-2-en-4-olide <=> 2,5-Dichloro-4-oxohex-2-enedioate. 2,5-Dichloro-carboxymethylenebut-2-en-4-olide + H2O <=> 2,5-Dichloro-4-oxohex-2-enedioate (R06835, EC 3.1.1.45). Catalysed by carboxymethylenebutenolidase: MUN78_11890.
  2-Phenylacetamide <=> Phenylacetic acid. 2-Phenylacetamide + H2O <=> Phenylacetic acid + Ammonia (R02540, EC 3.5.1.4). Catalysed by amidase: MUN78_05565, MUN78_09895, MUN78_14920, MUN78_16005.
  Phenylacetonitrile <=> Phenylacetic acid. Phenylacetonitrile + 2 H2O <=> Phenylacetic acid + Ammonia (R07855, EC 3.5.5.1). Catalysed by nitrilase: MUN78_09180.
  Benzonitrile <=> Benzoate. Benzonitrile + 2 H2O <=> Benzoate + Ammonia (R05591, EC 3.5.5.1). Catalysed by nitrilase: MUN78_09180.
  Benzamide <=> Benzoate. Benzamide + H2O <=> Benzoate + Ammonia (R05590, EC 3.5.1.4). Catalysed by amidase: MUN78_05565, MUN78_09895, MUN78_14920, MUN78_16005.
  5-Fluoromuconolactone <=> 2-Maleylacetate. 5-Fluoromuconolactone + H2O <=> 2-Maleylacetate + Hydrofluoric acid (R08120, EC 3.1.1.45). Catalysed by carboxymethylenebutenolidase: MUN78_11890.
  4-Fluoromuconolactone <=> 2-Maleylacetate. 4-Fluoromuconolactone + H2O <=> 2-Maleylacetate + Hydrofluoric acid (R08121, EC 3.1.1.45). Catalysed by carboxymethylenebutenolidase: MUN78_11890.
  2,3,5-Trichlorodienelactone <=> 2,3,5-Trichloromaleylacetate. 2,3,5-Trichlorodienelactone + H2O <=> 2,3,5-Trichloromaleylacetate (R09136, EC 3.1.1.45). Catalysed by carboxymethylenebutenolidase: MUN78_11890.
  3-Chloro-2-methyldienelactone <=> 3-Chloro-2-methylmaleylacetate. 3-Chloro-2-methyldienelactone + H2O <=> 3-Chloro-2-methylmaleylacetate (R09220, EC 3.1.1.45). Catalysed by carboxymethylenebutenolidase: MUN78_11890.
  2-Chloro-5-methyl-cis-dienelactone <=> 2-Chloro-5-methylmaleylacetate. 2-Chloro-5-methyl-cis-dienelactone + H2O <=> 2-Chloro-5-methylmaleylacetate (R09222, EC 3.1.1.45). Catalysed by carboxymethylenebutenolidase: MUN78_11890.
  3-O-Methylgallate <=> Gallate. 3-O-Methylgallate + Tetrahydrofolate <=> Gallate + 5-Methyltetrahydrofolate (R09271, EC 2.1.1.341). Catalysed by vanillate/3-O-methylgallate O-demethylase: MUN78_00550, MUN78_00610, MUN78_00755.
  1D-chiro-Inositol <=> 1-Keto-D-chiro-inositol. 1D-chiro-Inositol + NAD+ <=> 1-Keto-D-chiro-inositol + NADH + H+ (R09951, EC 1.1.1.369). Catalysed by myo-inositol 2-dehydrogenase / D-chiro-inositol 1-dehydrogenase: MUN78_14940, MUN78_15880, iolG.
  Methanesulfonic acid <=> Sulfite. Methanesulfonic acid + Reduced FMN + Oxygen <=> FMN + Sulfite + H2O + Formaldehyde (R10206, EC 1.14.14.34, 1.14.14.5). Catalysed by FMN reductase: MUN78_01950, MUN78_14315.
  2,5-Furandicarboxylate <=> 2-Furoate. 2,5-Furandicarboxylate <=> 2-Furoate + CO2 (R10213). Catalysed by 2,5-furandicarboxylate decarboxylase 1: MUN78_14420.
  2,4-Dimethylphenol <=> 4-Hydroxy-3-methylbenzaldehyde. 2,4-Dimethylphenol + 4 Oxidized azurin + H2O <=> 4-Hydroxy-3-methylbenzaldehyde + 4 Reduced azurin + 4 H+ (R11194, EC 1.17.9.1). Catalysed by 4-cresol dehydrogenase (hydroxylating) flavoprotein subunit: MUN78_14610, MUN78_14635.
  2-Aminoethylphosphonate <=> Phosphonoacetaldehyde. 2-Aminoethylphosphonate + Oxygen + H2O <=> Phosphonoacetaldehyde + Ammonia + Hydrogen peroxide (R13389, EC 1.5.3.27). Catalysed by 2-(methylaminoethyl)phosphonate oxidase: MUN78_02175.
  3,24-Dioxocholest-4-en-26-oyl-CoA <=> 3-Oxochol-4-en-24-oyl-CoA. 3,24-Dioxocholest-4-en-26-oyl-CoA + CoA <=> 3-Oxochol-4-en-24-oyl-CoA + Propanoyl-CoA (R13467, EC 2.3.1.16). Catalysed by acetyl-CoA acyltransferase: MUN78_07245.
  3,22-Dioxochol-4-en-24-oyl-CoA <=> 3-Oxopregnene-20-carboxyl-CoA. 3,22-Dioxochol-4-en-24-oyl-CoA + CoA <=> 3-Oxopregnene-20-carboxyl-CoA + Acetyl-CoA (R13471, EC 2.3.1.16). Catalysed by acetyl-CoA acyltransferase: MUN78_07245.
  3-[(3aS,4S,5R,7aS)-5-Hydroxy-7a-methyl-1-oxooctahydro-1H-inden-4-yl]-3-oxopropanoyl-CoA <=> (3aS,4S,5R,7aS)-5-Hydroxy-7a-methyl-1-oxooctahydro-1H-indene-4-carboxyl-CoA + Acetyl-CoA. 3-[(3aS,4S,5R,7aS)-5-Hydroxy-7a-methyl-1-oxooctahydro-1H-inden-4-yl]-3-oxopropanoyl-CoA + CoA <=> (3aS,4S,5R,7aS)-5-Hydroxy-7a-methyl-1-oxooctahydro-1H-indene-4-carboxyl-CoA + Acetyl-CoA (R13479, EC 2.3.1.16). Catalysed by acetyl-CoA acyltransferase: MUN78_07245.
  9-Carboxy-6-methyl-3,7-dioxononanoyl-CoA <=> 7-Carboxy-4-methyl-5-oxoheptanoyl-CoA. 9-Carboxy-6-methyl-3,7-dioxononanoyl-CoA + CoA <=> 7-Carboxy-4-methyl-5-oxoheptanoyl-CoA + Acetyl-CoA (R13483, EC 2.3.1.16). Catalysed by acetyl-CoA acyltransferase: MUN78_07245.

Other genes on the map:
  kduI (MUN78_03490): 5-dehydro-4-deoxy-D-glucuronate isomerase [K01815; EC 5.3.1.17]
  MUN78_01395: 2Fe-2S iron-sulfur cluster-binding protein [K04755]
  MUN78_14455: (2Fe-2S)-binding protein [K04755]

Name of this pathway: Microbial metabolism in diverse environments - Leucobacter allii
KEGG pathway lall01120

Modules complete in this genome:
  Pentose phosphate pathway (Pentose phosphate cycle) (M00004)
  Pentose phosphate pathway, oxidative phase, glucose-6P => ribulose-5P (M00006)
  Pentose phosphate pathway, non-oxidative phase, fructose-6P => ribose-5P (M00007)
  Methylcitrate cycle (M00982)
